Geraniol degradation in Escherichia coli BCE019 MS 13
Subsystem of AGORA2 Escherichia coli BCE019 MS 13, a genome-scale metabolic model of Escherichia coli BCE019 MS 13, version 2.01. It holds 4 reactions and 8 genes.

reaction | equation | compartment | EC | gene rule | PMID
geranyl-diphosphate diphosphate-lyase [(3R)-linalool-forming] | Geranyl diphosphate + H2O <-> (3R)-Linalool + Diphosphate | cytosol | - | WP_000424181.1 or ECBCE019MS13_RS18965 | -
geranial:NAD+ oxidoreductase | H2O + NAD+ + trans-Citral <-> Geranic acid + 2 H+ + NADH | cytosol | - | ECBCE019MS13_RS06505 or WP_001375360.1 | -
3-hydroxy-5-methylhex-4-enoyl-CoA:NAD+ oxidoreductase | 3-Hydroxy-5-methylhex-4-enoyl-CoA + NAD+ <-> 5-Methyl-3-oxo-4-hexenoyl-CoA + H+ + NADH | cytosol | - | ECBCE019MS13_RS12115 or ECBCE019MS13_RS04050 | -
3-hydroxy-3-(4-methylpent-3-en-1-yl)glutaryl-CoA acetate-lyase | 3-Hydroxy-3-(4-methylpent-3-en-1-yl)glutaryl-CoA <-> 7-Methyl-3-oxo-6-octenoyl-CoA + Acetate | cytosol | - | ECBCE019MS13_RS07505 or WP_000224714.1 | -

Genes: WP_000424181.1, ECBCE019MS13_RS18965, ECBCE019MS13_RS06505, WP_001375360.1, ECBCE019MS13_RS12115, ECBCE019MS13_RS04050, ECBCE019MS13_RS07505, WP_000224714.1